Alcanivorax-pacificus (paromita98/RECONSTRUCTION-OF-GENOME-SCALE-METABOLIC-MODEL): sulfur oxidation I (aerobic)
Organism: Isoalcanivorax pacificus
3 reactions.

- H2O + O2 + S => H+ + Sulfite in the cytosol. Sulfur:oxygen oxidoreductase (EC 1.13.11.18), no gene assigned.
- H2O + O2 + S-Sulfanylglutathione => 2 H+ + GSH + Sulfite in the cytosol. S-sulfanylglutathione:oxygen oxidoreductase (EC 1.13.11.18), no gene assigned. KEGG R08678; MetaNetX MNXR112193.
- H+ + GSH + S <=> S-Sulfanylglutathione in the cytosol. R08677 (EC 1.13.11.18), no gene assigned.